One subsystem of akk_GCF_018847015.1 (Zhangjyfree/fast-mic-manuscript), a genome-scale metabolic model of an organism or community that the file does not name: 8 reactions and 6 genes.

1. chorismate pyruvate-lyase (amino-accepting; anthranilate-forming), EC 4.1.3.27
   NH3 + Chorismate → H2O + H+ + Pyruvate + Anthranilate  (cytosol)
   Genes: NZ_CP072018_1_229
   KEGG R00985; MetaNetX MNXR95844

2. N-(5-Phospho-D-ribosyl)anthranilate:pyrophosphate phosphoribosyl-transferase, EC 2.4.2.18
   PRPP + Anthranilate → PPi + H+ + N-5-phosphoribosyl-anthranilate  (cytosol)
   Genes: NZ_CP072018_1_228
   KEGG R01073; MetaNetX MNXR95842

3. N-(5-Phospho-beta-D-ribosyl)anthranilate ketol-isomerase, EC 5.3.1.24
   N-5-phosphoribosyl-anthranilate ⇌ 1-(2-carboxyphenylamino)-1-deoxyribulose 5-phosphate  (cytosol)
   Genes: NZ_CP072018_1_226
   KEGG R03509; MetaNetX MNXR103156

4. 1-(2-Carboxyphenylamino)-1-deoxy-D-ribulose-5-phosphate carboxy-lyase(cyclizing), EC 4.1.1.48
   H+ + 1-(2-carboxyphenylamino)-1-deoxyribulose 5-phosphate → H2O + CO2 + Indoleglycerol phosphate  (cytosol)
   KEGG R03508; MetaNetX MNXR100814

5. (1S,2R)-1-C-(indol-3-yl)glycerol 3-phosphate D-glyceraldehyde-3-phosphate-lyase, EC 4.2.1.20
   Indoleglycerol phosphate ⇌ indol + Glyceraldehyde3-phosphate  (cytosol)
   Genes: (NZ_CP072018_1_2094 or NZ_CP072018_1_225) and NZ_CP072018_1_224
   KEGG R02340; MetaNetX MNXR99889

6. L-serine hydro-lyase (adding indole; L-tryptophan-forming), EC 4.2.1.20
   L-Serine + indol → H2O + L-Tryptophan  (cytosol)
   Genes: (NZ_CP072018_1_2094 or NZ_CP072018_1_225) and NZ_CP072018_1_224
   KEGG R00674; MetaNetX MNXR104946

7. L-serine hydro-lyase [adding 1-C-(indol-3-yl)glycerol 3-phosphate; L-tryptophan and glyceraldehyde-3-phosphate-forming], EC 4.2.1.20
   L-Serine + Indoleglycerol phosphate → H2O + L-Tryptophan + Glyceraldehyde3-phosphate  (cytosol)
   Genes: (NZ_CP072018_1_2094 or NZ_CP072018_1_225) and NZ_CP072018_1_224
   KEGG R02722; MetaNetX MNXR104343

8. Chorismate pyruvate-lyase (amino-accepting), EC 4.1.3.27
   L-Glutamine + Chorismate → H+ + Pyruvate + L-Glutamate + Anthranilate  (cytosol)
   Genes: NZ_CP072018_1_229
   KEGG R00986; MetaNetX MNXR95843

Subsystem: TRPSYN-PWY2